Biosynthesis of amino acids - Mycoplasmopsis fermentans PG18
KEGG pathway mfp01230
Organism: Mycoplasmopsis fermentans PG18 (Prokaryotes > Bacteria > Mycoplasmatota > Mycoplasmopsis)
Derived from the reference map by orthology, which does not show that the pathway is active here.
Class: Pathway map

This map presents a modular architecture of the biosynthesis pathways of twenty amino acids, which may be viewed as consisting of the core part and its extensions. The core part is the KEGG module for conversion of three-carbon compounds from glyceraldehyde-3P to pyruvate, together with the pathways around serine and glycine. This KEGG module is the most conserved one in the KEGG MODULE database and is found in almost all the completely sequenced genomes. The extensions are the pathways containing the reaction modules RM001, RM033, RM032, and RM002 for biosynthesis of branched-chain amino acids (left) and basic amino acids (bottom), and the pathways for biosynthesis of histidine and aromatic amino acids (top right). It is interesting to note that the so-called essential amino acids that cannot be synthesized in human and other organisms generally appear in these extensions. Furthermore, the bottom extension of basic amino acids appears to be most divergent containing multiple pathways for lysine biosynthesis and multiple gene sets for arginine biosynthesis.

Glycolysis, core module involving three-carbon compounds (module M00002, complete in this genome):
1) Glycerone phosphate <=> D-Glyceraldehyde 3-phosphate. D-Glyceraldehyde 3-phosphate <=> Glycerone phosphate (R01015, EC 5.3.1.1). Catalysed by triosephosphate isomerase (TIM): MBIO_0407.
2) D-Glyceraldehyde 3-phosphate <=> 3-Phospho-D-glyceroyl phosphate. D-Glyceraldehyde 3-phosphate + Orthophosphate + NAD+ <=> 3-Phospho-D-glyceroyl phosphate + NADH + H+ (R01061, EC 1.2.1.12). Catalysed by glyceraldehyde 3-phosphate dehydrogenase (phosphorylating): MBIO_0518.
3) 3-Phospho-D-glyceroyl phosphate <=> 3-Phospho-D-glycerate. ATP + 3-Phospho-D-glycerate <=> ADP + 3-Phospho-D-glyceroyl phosphate (R01512, EC 2.7.2.3). Catalysed by phosphoglycerate kinase: MBIO_0410.
4) 3-Phospho-D-glycerate <=> 2-Phospho-D-glycerate. 2-Phospho-D-glycerate <=> 3-Phospho-D-glycerate (R01518, EC 5.4.2.12). Catalysed by 2,3-bisphosphoglycerate-independent phosphoglycerate mutase: MBIO_0330.
5) 2-Phospho-D-glycerate <=> Phosphoenolpyruvate. 2-Phospho-D-glycerate <=> Phosphoenolpyruvate + H2O (R00658, EC 4.2.1.11). Catalysed by enolase 1/2/3: MBIO_0290.
6) Phosphoenolpyruvate => Pyruvate. ATP + Pyruvate <=> ADP + Phosphoenolpyruvate (R00200, EC 2.7.1.40). Catalysed by pyruvate kinase: MBIO_0233.

Pentose phosphate pathway, non-oxidative phase, fructose-6P => ribose-5P (module M00007, partly present):
1) D-Fructose 6-phosphate + D-Glyceraldehyde 3-phosphate <=> D-Erythrose 4-phosphate + D-Xylulose 5-phosphate (R01067, EC 2.2.1.1). Catalysed by transketolase: MBIO_0744.
2) D-Erythrose 4-phosphate + D-Fructose 6-phosphate <=> Sedoheptulose 7-phosphate + D-Glyceraldehyde 3-phosphate. Reaction R08575. No gene is listed for this step.
3) Sedoheptulose 7-phosphate + D-Glyceraldehyde 3-phosphate <=> D-Ribose 5-phosphate + D-Xylulose 5-phosphate (R01641, EC 2.2.1.1). Catalysed by transketolase: MBIO_0744.
4) D-Xylulose 5-phosphate <=> D-Ribulose 5-phosphate. D-Ribulose 5-phosphate <=> D-Xylulose 5-phosphate (R01529, EC 5.1.3.1). Catalysed by ribulose-phosphate 3-epimerase: MBIO_0507.
5) D-Ribulose 5-phosphate <=> D-Ribose 5-phosphate. D-Ribose 5-phosphate <=> D-Ribulose 5-phosphate (R01056, EC 5.3.1.6). Catalysed by ribose 5-phosphate isomerase B: MBIO_0131.

Formaldehyde assimilation, ribulose monophosphate pathway (module M00345, partly present):
1) D-Ribulose 5-phosphate + Formaldehyde <=> D-arabino-Hex-3-ulose 6-phosphate. Reaction R05338. No gene is listed for this step.
2) D-arabino-Hex-3-ulose 6-phosphate <=> D-Fructose 6-phosphate. Reaction R05339. No gene is listed for this step.
3) D-Fructose 6-phosphate <=> D-Fructose 1,6-bisphosphate. ATP + D-Fructose 6-phosphate <=> ADP + D-Fructose 1,6-bisphosphate (R00756, EC 2.7.1.11). Catalysed by 6-phosphofructokinase 1: MBIO_0422.
4) D-Fructose 1,6-bisphosphate <=> D-Glyceraldehyde 3-phosphate. D-Fructose 1,6-bisphosphate <=> Glycerone phosphate + D-Glyceraldehyde 3-phosphate (R01068, EC 4.1.2.13). Catalysed by fructose-bisphosphate aldolase, class II: MBIO_0231.

Further reactions:
* L-Methionine => S-Adenosyl-L-methionine. Orthophosphate + Diphosphate + S-Adenosyl-L-methionine <=> ATP + L-Methionine + H2O (R00177, EC 2.5.1.6). Catalysed by S-adenosylmethionine synthetase: MBIO_0091.
* Carbamoyl phosphate + L-Ornithine => L-Citrulline. Carbamoyl phosphate + L-Ornithine <=> Orthophosphate + L-Citrulline (R01398, EC 2.1.3.3). Catalysed by ornithine carbamoyltransferase: MBIO_0440.
* D-Ribose 5-phosphate => 5-Phospho-alpha-D-ribose 1-diphosphate. ATP + D-Ribose 5-phosphate <=> AMP + 5-Phospho-alpha-D-ribose 1-diphosphate (R01049, EC 2.7.6.1). Catalysed by ribose-phosphate pyrophosphokinase: MBIO_0778.
* L-Aspartate => L-Asparagine. ATP + L-Aspartate + Ammonia <=> AMP + Diphosphate + L-Asparagine (R00483, EC 6.3.1.1). Catalysed by aspartate--ammonia ligase: MBIO_0263.
* Glycine <=> L-Serine. 5,10-Methylenetetrahydrofolate + Glycine + H2O <=> Tetrahydrofolate + L-Serine (R00945, EC 2.1.2.1). Catalysed by glycine hydroxymethyltransferase: MBIO_0176.

Modules complete in this genome:
* Glycolysis, core module involving three-carbon compounds (M00002)
* PRPP biosynthesis, ribose-5P => PRPP (M00005)
